Metabolic pathways - Phyllostomus hastatus (greater spear-nosed bat) (part 6 of 14)
KEGG pathway phas01100
Organism: Phyllostomus hastatus (greater spear-nosed bat) (Eukaryotes > Animals > Mammals > Chiroptera)
The steps and any description are KEGG's general ones. This genome's genes are matched to them by orthology.

Bile acid biosynthesis, cholesterol => cholate/chenodeoxycholate (module M00104, partly present):
1. Cholesterol <=> 7alpha-Hydroxycholesterol. Cholesterol + Oxygen + [Reduced NADPH---hemoprotein reductase] <=> 7alpha-Hydroxycholesterol + [Oxidized NADPH---hemoprotein reductase] + H2O (R01463, EC 1.14.14.23). Catalysed by cholesterol 7alpha-monooxygenase: 123832883.
2. 7alpha-Hydroxycholesterol <=> 7alpha-Hydroxycholest-4-en-3-one. 7alpha-Hydroxycholesterol + NAD+ <=> 7alpha-Hydroxycholest-4-en-3-one + NADH + H+ (R04263, EC 1.1.1.181). Catalysed by cholest-5-ene-3beta,7alpha-diol 3beta-dehydrogenase: HSD3B7 (123825535).
3. 7alpha-Hydroxycholest-4-en-3-one <=> 4-Cholesten-7alpha,12alpha-diol-3-one. 7alpha-Hydroxycholest-4-en-3-one + [Reduced NADPH---hemoprotein reductase] + Oxygen <=> 4-Cholesten-7alpha,12alpha-diol-3-one + [Oxidized NADPH---hemoprotein reductase] + H2O (R04826, EC 1.14.14.139). Catalysed by sterol 12-alpha-hydroxylase: 123830673.
4. 4-Cholesten-7alpha,12alpha-diol-3-one <=> 7alpha,12alpha-Dihydroxy-5beta-cholestan-3-one. 7alpha,12alpha-Dihydroxy-5beta-cholestan-3-one + NADP+ <=> 4-Cholesten-7alpha,12alpha-diol-3-one + NADPH + H+ (R04823, EC 1.3.1.3). Catalysed by 3-oxo-5-beta-steroid 4-dehydrogenase: AKR1D1 (123829666).
5. 7alpha,12alpha-Dihydroxy-5beta-cholestan-3-one <=> 3alpha,7alpha,12alpha-Trihydroxy-5beta-cholestane. Reaction R04824 or R04825. No gene is listed for this step.
6. 3alpha,7alpha,12alpha-Trihydroxy-5beta-cholestane <=> 3alpha,7alpha,12alpha,26-Tetrahydroxy-5beta-cholestane. 3alpha,7alpha,12alpha-Trihydroxy-5beta-cholestane + Oxygen + 2 H+ + 2 Reduced adrenal ferredoxin <=> 3alpha,7alpha,12alpha,26-Tetrahydroxy-5beta-cholestane + H2O + 2 Oxidized adrenal ferredoxin (R04807, EC 1.14.15.15). Catalysed by cholestanetriol 26-monooxygenase: 123829715.
7. 3alpha,7alpha,12alpha,26-Tetrahydroxy-5beta-cholestane <=> 3alpha,7alpha,12alpha-Trihydroxy-5beta-cholestan-26-al (R08759, EC 1.14.15.15). Catalysed by cholestanetriol 26-monooxygenase: 123829715.
8. 3alpha,7alpha,12alpha-Trihydroxy-5beta-cholestan-26-al <=> 3alpha,7alpha,12alpha-Trihydroxy-5beta-cholestanoate. 3alpha,7alpha,12alpha-Trihydroxy-5beta-cholestan-26-al + Oxygen + 2 H+ + 2 Reduced adrenal ferredoxin <=> 3alpha,7alpha,12alpha-Trihydroxy-5beta-cholestanoate + H2O + 2 Oxidized adrenal ferredoxin (R08761, EC 1.14.15.15). Catalysed by cholestanetriol 26-monooxygenase: 123829715.
9. 3alpha,7alpha,12alpha-Trihydroxy-5beta-cholestanoate <=> (25R)-3alpha,7alpha,12alpha-Trihydroxy-5beta-cholestan-26-oyl-CoA. 3alpha,7alpha,12alpha-Trihydroxy-5beta-cholestanoate + ATP + CoA <=> (25R)-3alpha,7alpha,12alpha-Trihydroxy-5beta-cholestan-26-oyl-CoA + AMP + Diphosphate (R08733, EC 6.2.1.7). Catalysed by solute carrier family 27 (fatty acid transporter), member 5: SLC27A5.
10. (25R)-3alpha,7alpha,12alpha-Trihydroxy-5beta-cholestan-26-oyl-CoA <=> (25S)-3alpha,7alpha,12alpha-Trihydroxy-5beta-cholestan-26-oyl-CoA (R08734, EC 5.1.99.4). Catalysed by alpha-methylacyl-CoA racemase: AMACR (123824762).
11. (25S)-3alpha,7alpha,12alpha-Trihydroxy-5beta-cholestan-26-oyl-CoA <=> (24E)-3alpha,7alpha,12alpha-Trihydroxy-5beta-cholest-24-enoyl-CoA. Reaction R08735 (ACOX2), as in step 1 of module M00862.
12. (24E)-3alpha,7alpha,12alpha-Trihydroxy-5beta-cholest-24-enoyl-CoA <=> (24R,25R)-3alpha,7alpha,12alpha,24-Tetrahydroxy-5beta-cholestanoyl-CoA. Reaction R04813 (HSD17B4), as in step 2 of module M00862.
13. (24R,25R)-3alpha,7alpha,12alpha,24-Tetrahydroxy-5beta-cholestanoyl-CoA <=> 3alpha,7alpha,12alpha-Trihydroxy-5beta-24-oxocholestanoyl-CoA. Reaction R04812 (HSD17B4), as in step 3 of module M00862.
14. 3alpha,7alpha,12alpha-Trihydroxy-5beta-24-oxocholestanoyl-CoA <=> Choloyl-CoA. Reaction R03719 (SCP2), as in step 4 of module M00862.
15. Choloyl-CoA <=> Cholic acid. Choloyl-CoA + H2O <=> Cholic acid + CoA (R07296, EC 3.1.2.27). Catalysed by bile acid-CoA:amino acid N-acyltransferase: BAAT; acyl-CoA thioesterase 8: ACOT8 (123815348).
16. From the product of step 2: 7alpha-Hydroxycholest-4-en-3-one <=> 7alpha-Hydroxy-5beta-cholestan-3-one. 7alpha-Hydroxy-5beta-cholestan-3-one + NADP+ <=> 7alpha-Hydroxycholest-4-en-3-one + NADPH + H+ (R04817, EC 1.3.1.3). Catalysed by 3-oxo-5-beta-steroid 4-dehydrogenase: AKR1D1.
17. 7alpha-Hydroxy-5beta-cholestan-3-one <=> 3alpha,7alpha-Dihydroxy-5beta-cholestane. Reaction R04818 or R04819. No gene is listed for this step.
18. 3alpha,7alpha-Dihydroxy-5beta-cholestane <=> 3alpha,7alpha,26-Trihydroxy-5beta-cholestane. 3alpha,7alpha-Dihydroxy-5beta-cholestane + Oxygen + 2 H+ + 2 Reduced adrenal ferredoxin <=> 3alpha,7alpha,26-Trihydroxy-5beta-cholestane + H2O + 2 Oxidized adrenal ferredoxin (R04806, EC 1.14.15.15). Catalysed by cholestanetriol 26-monooxygenase: 123829715.
19. 3alpha,7alpha,26-Trihydroxy-5beta-cholestane <=> 3alpha,7alpha-Dihydroxy-5beta-cholestan-26-al (R08758, EC 1.14.15.15). Catalysed by cholestanetriol 26-monooxygenase: 123829715.
20. 3alpha,7alpha-Dihydroxy-5beta-cholestan-26-al <=> 3alpha,7alpha-Dihydroxy-5beta-cholestanate. 3alpha,7alpha-Dihydroxy-5beta-cholestan-26-al + Oxygen + 2 H+ + 2 Reduced adrenal ferredoxin <=> 3alpha,7alpha-Dihydroxy-5beta-cholestanate + H2O + 2 Oxidized adrenal ferredoxin (R08760, EC 1.14.15.15). Catalysed by cholestanetriol 26-monooxygenase: 123829715.
21. 3alpha,7alpha-Dihydroxy-5beta-cholestanate <=> (25R)-3alpha,7alpha-Dihydroxy-5beta-cholestanoyl-CoA. 3alpha,7alpha-Dihydroxy-5beta-cholestanate + ATP + CoA <=> (25R)-3alpha,7alpha-Dihydroxy-5beta-cholestanoyl-CoA + AMP + Diphosphate (R08738, EC 6.2.1.7). Catalysed by solute carrier family 27 (fatty acid transporter), member 5: SLC27A5.
22. (25R)-3alpha,7alpha-Dihydroxy-5beta-cholestanoyl-CoA <=> (25S)-3alpha,7alpha-Dihydroxy-5beta-cholestanoyl-CoA (R08739, EC 5.1.99.4). Catalysed by alpha-methylacyl-CoA racemase: AMACR.
23. (25S)-3alpha,7alpha-Dihydroxy-5beta-cholestanoyl-CoA <=> (24E)-3alpha,7alpha-Dihydroxy-5beta-cholest-24-enoyl-CoA. Reaction R08740 (ACOX2), as in step 5 of module M00862.
24. (24E)-3alpha,7alpha-Dihydroxy-5beta-cholest-24-enoyl-CoA <=> (24R,25R)-3alpha,7alpha,24-Trihydroxy-5beta-cholestanoyl-CoA. Reaction R04809 (HSD17B4), as in step 6 of module M00862.
25. (24R,25R)-3alpha,7alpha,24-Trihydroxy-5beta-cholestanoyl-CoA <=> 3alpha,7alpha-Dihydroxy-5beta-24-oxocholestanoyl-CoA. Reaction R04810 (HSD17B4), as in step 7 of module M00862.
26. 3alpha,7alpha-Dihydroxy-5beta-24-oxocholestanoyl-CoA <=> Chenodeoxycholoyl-CoA. Reaction R04811 (SCP2), as in step 8 of module M00862.
27. Chenodeoxycholoyl-CoA <=> Chenodeoxycholate. Chenodeoxycholate + CoA <=> Chenodeoxycholoyl-CoA + H2O (R03974, EC 3.1.2.27). Catalysed by bile acid-CoA:amino acid N-acyltransferase: BAAT; acyl-CoA thioesterase 8: ACOT8.

Photorespiration (module M00532, partly present):
1. D-Ribulose 1,5-bisphosphate <=> 2-Phosphoglycolate + 3-Phospho-D-glycerate. Reaction R03140. No gene is listed for this step.
2. 2-Phosphoglycolate <=> Glycolate. 2-Phosphoglycolate + H2O <=> Glycolate + Orthophosphate (R01334, EC 3.1.3.18). Catalysed by phosphoglycolate phosphatase: PGP (123807135).
3. Glycolate + Oxygen <=> Glyoxylate + Hydrogen peroxide (R00475, EC 1.1.3.15). Catalysed by (S)-2-hydroxy-acid oxidase: HAO2 (123804762), HAO1 (123815115).
4. Hydrogen peroxide => Oxygen. 2 Hydrogen peroxide <=> Oxygen + 2 H2O (R00009, EC 1.11.1.6). Catalysed by catalase: CAT (123809957).
5. From the product of step 3: Glyoxylate + L-Glutamate <=> 2-Oxoglutarate + Glycine. Glycine + 2-Oxoglutarate <=> Glyoxylate + L-Glutamate (R00372, EC 2.6.1.44). Catalysed by alanine-glyoxylate transaminase / (R)-3-amino-2-methylpropionate-pyruvate transaminase: AGXT2 (123824867); alanine-glyoxylate transaminase / serine-glyoxylate transaminase / serine-pyruvate transaminase: AGXT (123823204).
* Alternative to step 5: Glyoxylate <=> Glycine. L-Alanine + Glyoxylate <=> Pyruvate + Glycine (R00369, EC 2.6.1.44). Catalysed by alanine-glyoxylate transaminase / (R)-3-amino-2-methylpropionate-pyruvate transaminase: AGXT2; alanine-glyoxylate transaminase / serine-glyoxylate transaminase / serine-pyruvate transaminase: AGXT.
6. Glycine <=> L-Serine. Reaction R00945 (SHMT1, SHMT2), as in step 1 of module M00141.
7. L-Serine + Glyoxylate <=> Hydroxypyruvate + Glycine (R00588, EC 2.6.1.45). Catalysed by alanine-glyoxylate transaminase / serine-glyoxylate transaminase / serine-pyruvate transaminase: AGXT.
8. Hydroxypyruvate <=> D-Glycerate. D-Glycerate + NAD+ <=> Hydroxypyruvate + NADH + H+ (R01388, EC 1.1.1.81). Catalysed by glyoxylate/hydroxypyruvate reductase: GRHPR (123819918). Alternatively: D-Glycerate + NADP+ <=> Hydroxypyruvate + NADPH + H+ (R01392, EC 1.1.1.79, 1.1.1.81). Catalysed by glyoxylate/hydroxypyruvate reductase: GRHPR.
9. D-Glycerate <=> 3-Phospho-D-glycerate. Reaction R01514. No gene is listed for this step.
10. From the product of step 7: Glycine <=> Ammonia. Reaction R01221 (GLDC, DLD, AMT, GCSH, 123822666, 123825764), as in step 4 of module M00621.

Tetrahydrofolate biosynthesis, GTP => THF (module M00126, partly present):
1. GTP <=> Formamidopyrimidine nucleoside triphosphate. Reaction R00428 (GCH1), as in step 1 of module M00842.
2. Formamidopyrimidine nucleoside triphosphate <=> 2,5-Diaminopyrimidine nucleoside triphosphate. Reaction R05046 (GCH1), as in step 2 of module M00842.
3. 2,5-Diaminopyrimidine nucleoside triphosphate <=> 2,5-Diamino-6-(5'-triphosphoryl-3',4'-trihydroxy-2'-oxopentyl)-amino-4-oxopyrimidine. Reaction R05048 (GCH1), as in step 3 of module M00842.
4. 2,5-Diamino-6-(5'-triphosphoryl-3',4'-trihydroxy-2'-oxopentyl)-amino-4-oxopyrimidine <=> 7,8-Dihydroneopterin 3'-triphosphate. Reaction R04639 (GCH1), as in step 4 of module M00842.
5. 7,8-Dihydroneopterin 3'-triphosphate <=> Dihydroneopterin phosphate. Reaction R04638. No gene is listed for this step.
6. Dihydroneopterin phosphate <=> 7,8-Dihydroneopterin. Reaction R04621. No gene is listed for this step.
* Alternative to steps 5-6: 7,8-Dihydroneopterin 3'-triphosphate <=> 7,8-Dihydroneopterin. 7,8-Dihydroneopterin 3'-triphosphate + 3 H2O <=> 7,8-Dihydroneopterin + 3 Orthophosphate (R04620, EC 3.1.3.1). Catalysed by alkaline phosphatase: 123823214, ALPL (123832121).
7. 7,8-Dihydroneopterin <=> 6-(Hydroxymethyl)-7,8-dihydropterin. Reaction R03504. No gene is listed for this step.
8. 6-(Hydroxymethyl)-7,8-dihydropterin <=> 6-Hydroxymethyl-7,8-dihydropterin diphosphate. Reaction R03503. No gene is listed for this step.
9. From the product of step 7: 6-(Hydroxymethyl)-7,8-dihydropterin <=> Dihydropteroate. Reaction R03066. No gene is listed for this step.
10. From the product of step 8: 6-Hydroxymethyl-7,8-dihydropterin diphosphate <=> Dihydropteroate. Reaction R03067. No gene is listed for this step.
11. Dihydropteroate <=> Dihydrofolate. ATP + Dihydropteroate + L-Glutamate <=> ADP + Orthophosphate + Dihydrofolate (R02237, EC 6.3.2.17). Catalysed by folylpolyglutamate synthase: FPGS (123823509).
12. Dihydrofolate <=> Tetrahydrofolate. Tetrahydrofolate + NAD+ <=> Dihydrofolate + NADH + H+ (R00936, EC 1.5.1.3). Catalysed by dihydrofolate reductase: DHFR (123824743). Alternatively: Tetrahydrofolate + NADP+ <=> Dihydrofolate + NADPH + H+ (R00939, EC 1.5.1.3). Catalysed by dihydrofolate reductase: DHFR.

Heme biosynthesis, plants and bacteria, glutamate => heme (module M00121, partly present):
1. L-Glutamate <=> L-Glutamyl-tRNA(Glu). tRNA(Glu) + L-Glutamate + ATP <=> L-Glutamyl-tRNA(Glu) + Diphosphate + AMP (R05578, EC 6.1.1.17). Catalysed by glutamyl-tRNA synthetase: EARS2 (123825402); bifunctional glutamyl/prolyl-tRNA synthetase: EPRS1 (123833348).
2. L-Glutamyl-tRNA(Glu) <=> (S)-4-Amino-5-oxopentanoate. Reaction R04109. No gene is listed for this step.
3. (S)-4-Amino-5-oxopentanoate <=> 5-Aminolevulinate. Reaction R02272. No gene is listed for this step.
4. 5-Aminolevulinate <=> Porphobilinogen. 2 5-Aminolevulinate <=> Porphobilinogen + 2 H2O (R00036, EC 4.2.1.24). Catalysed by porphobilinogen synthase: ALAD (123819769).
5. Porphobilinogen <=> Hydroxymethylbilane. 4 Porphobilinogen + H2O <=> Hydroxymethylbilane + 4 Ammonia (R00084, EC 2.5.1.61). Catalysed by hydroxymethylbilane synthase: HMBS (123818822).
6. Hydroxymethylbilane <=> Uroporphyrinogen III. Reaction R03165. No gene is listed for this step.
7. Uroporphyrinogen III <=> Coproporphyrinogen III. Uroporphyrinogen III <=> Coproporphyrinogen III + 4 CO2 (R03197, EC 4.1.1.37). Catalysed by uroporphyrinogen decarboxylase: UROD (123831901).
8. Coproporphyrinogen III <=> Protoporphyrinogen IX. Coproporphyrinogen III + Oxygen <=> Protoporphyrinogen IX + 2 CO2 + 2 H2O (R03220, EC 1.3.3.3). Catalysed by coproporphyrinogen III oxidase: CPOX (123827507).
9. Protoporphyrinogen IX <=> Protoporphyrin. Protoporphyrinogen IX + 3 Oxygen <=> Protoporphyrin + 3 Hydrogen peroxide (R03222, EC 1.3.3.4). Catalysed by protoporphyrinogen/coproporphyrinogen III oxidase: PPOX (123818433).
10. Protoporphyrin <=> Heme. Protoporphyrin + Fe2+ <=> Heme + 2 H+ (R00310, EC 4.98.1.1). Catalysed by protoporphyrin/coproporphyrin ferrochelatase: FECH (123826155).

C19-Steroid hormone biosynthesis (androgen backdoor pathway), pregnenolone => androsterone => dihydrotestosterone (module M00977, partly present):
1. Pregnenolone <=> 17alpha-Hydroxypregnenolone. Reaction R03783 (123828947), as in step 1 of module M00110.
2. 17alpha-Hydroxypregnenolone <=> 17alpha-Hydroxyprogesterone. 17alpha-Hydroxypregnenolone + NAD+ <=> 17alpha-Hydroxyprogesterone + NADH + H+ (R03327, EC 1.1.1.145, 5.3.3.1). Catalysed by 3beta-hydroxy-Delta5-steroid dehydrogenase / steroid Delta-isomerase: HSD3B2.
3. 17alpha-Hydroxyprogesterone <=> 5alpha-Pregnan-17alpha-ol-3,20-dione. 5alpha-Pregnan-17alpha-ol-3,20-dione + NADP+ <=> 17alpha-Hydroxyprogesterone + NADPH + H+ (R13215, EC 1.3.1.22). Catalysed by 3-oxo-5-alpha-steroid 4-dehydrogenase 1: SRD5A1.
4. 5alpha-Pregnan-17alpha-ol-3,20-dione <=> 5alpha-Pregnane-3alpha,17alpha-diol-20-one. Reaction R13216 or R13217. No gene is listed for this step.
5. 5alpha-Pregnane-3alpha,17alpha-diol-20-one <=> Androsterone. 5alpha-Pregnane-3alpha,17alpha-diol-20-one + [Reduced NADPH---hemoprotein reductase] + Oxygen <=> Androsterone + Acetate + [Oxidized NADPH---hemoprotein reductase] + H2O (R13218, EC 1.14.14.32). Catalysed by steroid 17alpha-monooxygenase / 17alpha-hydroxyprogesterone deacetylase: 123828947.
6. Androsterone <=> Androstan-3alpha,17beta-diol. Androstan-3alpha,17beta-diol + NAD+ <=> Androsterone + NADH + H+ (R13039, EC 1.1.1.51, 1.1.1.-). Catalysed by aldo-keto reductase family 1 member C3: 123824859, AKR1C8; hydroxysteroid 17beta dehydrogenase 11: HSD17B11 (123806960). Alternatively: Androsterone + NADPH + H+ <=> Androstan-3alpha,17beta-diol + NADP+ (R13219, EC 1.1.1.51, 1.1.1.64). Catalysed by aldo-keto reductase family 1 member C3: 123824859, AKR1C8; testosterone 17beta-dehydrogenase (NADP+): HSD17B3.
7. Androstan-3alpha,17beta-diol <=> Dihydrotestosterone. Androstan-3alpha,17beta-diol + NAD+ <=> Dihydrotestosterone + NADH + H+ (R04330, EC 1.1.1.-). Catalysed by 11-cis-retinol dehydrogenase / 3alpha-hydroxysteroid dehydrogenase: RDH5 (123812926); retinol dehydrogenase / 3alpha-hydroxysteroid dehydrogenase: DHRS9 (123814052).

De novo pyrimidine biosynthesis, glutamine (+ PRPP) => UMP (module M00051, partly present):
1. L-Glutamine <=> Carbamoyl phosphate. 2 ATP + L-Glutamine + HCO3- + H2O <=> 2 ADP + Orthophosphate + L-Glutamate + Carbamoyl phosphate (R00575, EC 6.3.5.5). Catalysed by carbamoyl-phosphate synthase / aspartate carbamoyltransferase / dihydroorotase: CAD (123822469).
2. Carbamoyl phosphate <=> N-Carbamoyl-L-aspartate. Carbamoyl phosphate + L-Aspartate <=> Orthophosphate + N-Carbamoyl-L-aspartate (R01397, EC 2.1.3.2). Catalysed by carbamoyl-phosphate synthase / aspartate carbamoyltransferase / dihydroorotase: CAD.
3. N-Carbamoyl-L-aspartate <=> (S)-Dihydroorotate. (S)-Dihydroorotate + H2O <=> N-Carbamoyl-L-aspartate (R01993, EC 3.5.2.3). Catalysed by carbamoyl-phosphate synthase / aspartate carbamoyltransferase / dihydroorotase: CAD.
4. (S)-Dihydroorotate <=> Orotate. (S)-Dihydroorotate + Quinone <=> Orotate + Hydroquinone (R01868, EC 1.3.5.2). Catalysed by dihydroorotate dehydrogenase: DHODH (123805927).
5. Orotate + 5-Phospho-alpha-D-ribose 1-diphosphate <=> Orotidine 5'-phosphate. Orotidine 5'-phosphate + Diphosphate <=> Orotate + 5-Phospho-alpha-D-ribose 1-diphosphate (R01870, EC 2.4.2.10). Catalysed by uridine monophosphate synthetase: UMPS (123827055).
6. Orotidine 5'-phosphate <=> UMP. Orotidine 5'-phosphate <=> UMP + CO2 (R00965, EC 4.1.1.23). Catalysed by uridine monophosphate synthetase: UMPS.

Malonate semialdehyde pathway, propanoyl-CoA => acetyl-CoA (module M00013, partly present):
1. Propanoyl-CoA <=> Propenoyl-CoA. Electron-transferring flavoprotein + Propanoyl-CoA <=> Reduced electron-transferring flavoprotein + Propenoyl-CoA (R04432, EC 1.3.8.1). Catalysed by butyryl-CoA dehydrogenase: ACADS. Alternatively: Propanoyl-CoA + Oxygen <=> Propenoyl-CoA + Hydrogen peroxide (R12356, EC 1.3.3.6). Catalysed by acyl-CoA oxidase: ACOX3, ACOX1.
2. Propenoyl-CoA <=> 3-Hydroxypropionyl-CoA. 3-Hydroxypropionyl-CoA <=> Propenoyl-CoA + H2O (R03045, EC 4.2.1.17). Catalysed by enoyl-CoA hydratase: ECHS1; enoyl-CoA hydratase / 3-hydroxyacyl-CoA dehydrogenase / 3,2-trans-enoyl-CoA isomerase: EHHADH; enoyl-CoA hydratase / long-chain 3-hydroxyacyl-CoA dehydrogenase: HADHA.
3. 3-Hydroxypropionyl-CoA <=> 3-Hydroxypropanoate. 3-Hydroxypropanoate + CoA <=> 3-Hydroxypropionyl-CoA + H2O (R03158, EC 3.1.2.4). Catalysed by 3-hydroxyisobutyryl-CoA hydrolase: HIBCH (123817195).
4. 3-Hydroxypropanoate <=> 3-Oxopropanoate. Reaction R01608. No gene is listed for this step.
5. 3-Oxopropanoate <=> Acetyl-CoA. 3-Oxopropanoate + CoA + NAD+ <=> Acetyl-CoA + CO2 + NADH + H+ (R00705, EC 1.2.1.18, 1.2.1.27). Catalysed by malonate-semialdehyde dehydrogenase (acetylating) / methylmalonate-semialdehyde dehydrogenase: ALDH6A1 (123808915). Alternatively: 3-Oxopropanoate + CoA + NADP+ <=> Acetyl-CoA + CO2 + NADPH + H+ (R00706, EC 1.2.1.18). Catalysed by malonate-semialdehyde dehydrogenase (acetylating) / methylmalonate-semialdehyde dehydrogenase: ALDH6A1.

Purine degradation, xanthine => urea (module M00546, partly present):
1. Xanthine <=> Urate. Reaction R02103 (123813617, XDH), as in step 7 of module M00958. Alternatively: Reaction R02107 (123813617, XDH), as in step 7 of module M00958.
2. Urate <=> 5-Hydroxyisourate. Urate + Oxygen + H2O <=> 5-Hydroxyisourate + Hydrogen peroxide (R02106, EC 1.7.3.3). Catalysed by urate oxidase: 123816544.
3. 5-Hydroxyisourate <=> 5-Hydroxy-2-oxo-4-ureido-2,5-dihydro-1H-imidazole-5-carboxylate. 5-Hydroxyisourate + H2O <=> 5-Hydroxy-2-oxo-4-ureido-2,5-dihydro-1H-imidazole-5-carboxylate (R06601, EC 3.5.2.17). Catalysed by 5-hydroxyisourate hydrolase: 123806185.
4. 5-Hydroxy-2-oxo-4-ureido-2,5-dihydro-1H-imidazole-5-carboxylate <=> (S)-Allantoin. 5-Hydroxy-2-oxo-4-ureido-2,5-dihydro-1H-imidazole-5-carboxylate <=> (S)-Allantoin + CO2 (R06604, EC 4.1.1.97). Catalysed by 2-oxo-4-hydroxy-4-carboxy-5-ureidoimidazoline decarboxylase: URAD (123822718).
5. (S)-Allantoin <=> Allantoate. Reaction R02425. No gene is listed for this step.
6. Allantoate <=> Urea. Allantoate + H2O <=> (S)-Ureidoglycolate + Urea (R02422, EC 3.5.3.4). Catalysed by allantoicase: ALLC (123822619).

O-glycan biosynthesis, mucin type core (module M00056, partly present):
1. [Protein]-L-serine + UDP-N-acetyl-D-galactosamine <=> Tn antigen. UDP-N-acetyl-D-galactosamine + [Protein]-L-serine <=> UDP + Tn antigen (R05907, EC 2.4.1.41). Catalysed by polypeptide N-acetylgalactosaminyltransferase: GALNT17 (123806466), GALNT10 (123806906), GALNT16 (123808913), GALNT18 (123810224), GALNT3 (123811960), GALNT6 (123812398), 123813419, GALNT8 (123813452), GALNTL6 (123813649), GALNT7 (123813833), GALNT13 (123814142), GALNT11 (123817984), GALNTL5 (123817995), GALNT12 (123820223), GALNT9 (123822049), GALNT14 (123822522), GALNT1 (123826067), GALNT5 (123828540), GALNT15 (123830460), GALNT2 (123833055).
2. Tn antigen <=> Thomsen-Friedenreich antigen. UDP-D-galactose + Tn antigen <=> UDP + Thomsen-Friedenreich antigen (R05908, EC 2.4.1.122). Catalysed by glycoprotein-N-acetylgalactosamine 3-beta-galactosyltransferase: C1GALT1 (123811473); C1GALT1-specific chaperone 1: C1GALT1C1 (123827811).
3. Thomsen-Friedenreich antigen <=> (Gal)1 (GalNAc)1 (GlcNAc)1 (Ser/Thr)1. UDP-N-acetyl-D-glucosamine + Thomsen-Friedenreich antigen <=> UDP + G00025 (R05912, EC 2.4.1.102). Catalysed by beta-1,3-galactosyl-O-glycosyl-glycoprotein beta-1,6-N-acetylglucosaminyltransferase: GCNT1 (123820191); N-acetylglucosaminyltransferase 3, mucin type: GCNT3 (123808952); beta-1,6-N-acetylglucosaminyltransferase 4: GCNT4 (123824992).
4. From the product of step 1: Tn antigen <=> (GalNAc)1 (GlcNAc)1 (Ser/Thr)1. Reaction R05909. No gene is listed for this step.
5. (GalNAc)1 (GlcNAc)1 (Ser/Thr)1 <=> (GalNAc)1 (GlcNAc)2 (Ser/Thr)1. UDP-N-acetyl-D-glucosamine + G00028 <=> UDP + G00029 (R05915, EC 2.4.1.148). Catalysed by N-acetylglucosaminyltransferase 3, mucin type: GCNT3.
6. From the product of step 1: Tn antigen <=> (GalNAc)1 (GlcNAc)1 (Ser/Thr)1. UDP-N-acetyl-D-glucosamine + Tn antigen <=> UDP + G00031 (R05910, EC 2.4.1.102). Catalysed by beta-1,3-galactosyl-O-glycosyl-glycoprotein beta-1,6-N-acetylglucosaminyltransferase: GCNT1.

NAD biosynthesis, aspartate => quinolinate => NAD (module M00115, partly present):
1. L-Aspartate <=> Iminoaspartate. L-Aspartate + NAD+ <=> Iminoaspartate + NADH + H+ (R07410, EC 1.4.1.21). Catalysed by aspartate dehydrogenase: ASPDH (123830273). Alternatively: L-Aspartate + NADP+ <=> Iminoaspartate + NADPH + H+ (R07407, EC 1.4.1.21). Catalysed by aspartate dehydrogenase: ASPDH.
2. Iminoaspartate <=> Quinolinate. Reaction R04292. No gene is listed for this step.
3. Quinolinate <=> Nicotinate D-ribonucleotide. Reaction R03348 (QPRT), as in step 7 of module M00912.
4. Nicotinate D-ribonucleotide <=> Deamino-NAD+. Reaction R03005 (NMNAT2, NMNAT3, NMNAT1), as in step 8 of module M00912.
5. Deamino-NAD+ <=> NAD+. Reaction R00257 (NADSYN1), as in step 9 of module M00912.

Heme biosynthesis, bacteria, glutamyl-tRNA => coproporphyrin III => heme (module M00926, partly present):
1. L-Glutamyl-tRNA(Glu) <=> (S)-4-Amino-5-oxopentanoate. Reaction R04109. No gene is listed for this step.
2. (S)-4-Amino-5-oxopentanoate <=> 5-Aminolevulinate. Reaction R02272. No gene is listed for this step.
3. 5-Aminolevulinate <=> Porphobilinogen. Reaction R00036 (ALAD), as in step 4 of module M00121.
4. Porphobilinogen <=> Hydroxymethylbilane. Reaction R00084 (HMBS), as in step 5 of module M00121.
5. Hydroxymethylbilane <=> Uroporphyrinogen III. Reaction R03165. No gene is listed for this step.
6. Uroporphyrinogen III <=> Coproporphyrinogen III. Reaction R03197 (UROD), as in step 7 of module M00121.
7. Coproporphyrinogen III <=> Coproporphyrin III. Coproporphyrinogen III + 3 Oxygen <=> Coproporphyrin III + 3 Hydrogen peroxide (R04178, EC 1.3.3.15). Catalysed by protoporphyrinogen/coproporphyrinogen III oxidase: PPOX.
8. Coproporphyrin III <=> Fe-coproporphyrin III. Fe-coproporphyrin III + 2 H+ <=> Coproporphyrin III + Fe2+ (R11329, EC 4.99.1.9). Catalysed by protoporphyrin/coproporphyrin ferrochelatase: FECH.
9. Fe-coproporphyrin III <=> Heme. Reaction R11522. No gene is listed for this step.

Lipoic acid biosynthesis, plants and bacteria, octanoyl-ACP => dihydrolipoyl-E2/H (module M00881, partly present):
1. Octanoyl-[acp] <=> [Lipoyl-carrier protein E2]-N6-octanoyl-L-lysine. Octanoyl-[acp] + Lipoyl-carrier protein E2 <=> [Lipoyl-carrier protein E2]-N6-octanoyl-L-lysine + Acyl-carrier protein (R12427, EC 2.3.1.181). Catalysed by lipoyltransferase 1: LIPT1.
2. [Lipoyl-carrier protein E2]-N6-octanoyl-L-lysine <=> Enzyme N6-(dihydrolipoyl)lysine. [Lipoyl-carrier protein E2]-N6-octanoyl-L-lysine + [Fe-S] cluster scaffold protein carrying a [4Fe-4S]2+ cluster + 2 S-Adenosyl-L-methionine + 2 Reduced [2Fe-2S] ferredoxin + 8 H+ <=> Enzyme N6-(dihydrolipoyl)lysine + [Fe-S] cluster scaffold protein + 2 Hydrogen sulfide + 4 Fe2+ + 2 L-Methionine + 2 5'-Deoxyadenosine + 2 Oxidized [2Fe-2S] ferredoxin (R12423, EC 2.8.1.8). Catalysed by lipoyl synthase: LIAS.
3. From the substrate of step 1: Octanoyl-[acp] <=> [Glycine cleavage system H]-N6-octanoyl-L-lysine. Reaction R12428 (LIPT2), as in step 1 of module M00883.
4. [Glycine cleavage system H]-N6-octanoyl-L-lysine <=> Dihydrolipoylprotein. Reaction R12424 (LIAS), as in step 2 of module M00883.

Galactose degradation, Leloir pathway, galactose => alpha-D-glucose-1P (module M00632, partly present):
1. D-Galactose <=> alpha-D-Galactose (R10619, EC 5.1.3.3). Catalysed by aldose 1-epimerase: GALM (123812170).
2. alpha-D-Galactose <=> alpha-D-Galactose 1-phosphate. ATP + alpha-D-Galactose <=> ADP + alpha-D-Galactose 1-phosphate (R01092, EC 2.7.1.6). Catalysed by galactokinase: GALK1 (123816851).
3. alpha-D-Galactose 1-phosphate + UDP-glucose <=> UDP-alpha-D-galactose + D-Glucose 1-phosphate. Reaction R00955. No gene is listed for this step.
4. UDP-alpha-D-galactose <=> UDP-glucose. UDP-glucose <=> UDP-alpha-D-galactose (R00291, EC 5.1.3.2). Catalysed by UDP-glucose 4-epimerase: GALE (123831770).

C21-Steroid hormone biosynthesis, progesterone => corticosterone/aldosterone (module M00108, partly present):
1. Progesterone <=> 11-Deoxycorticosterone. Progesterone + [Reduced NADPH---hemoprotein reductase] + Oxygen <=> 11-Deoxycorticosterone + [Oxidized NADPH---hemoprotein reductase] + H2O (R02213, EC 1.14.14.16). Catalysed by steroid 21-monooxygenase: 123810467.
2. 11-Deoxycorticosterone <=> Corticosterone. 11-Deoxycorticosterone + 2 Reduced ferredoxin + Oxygen + 2 H+ <=> Corticosterone + 2 Oxidized ferredoxin + H2O (R03851, EC 1.14.15.4). Catalysed by steroid 11beta-monooxygenase: 123833011.
3. Corticosterone <=> 18-Hydroxycorticosterone. Reaction R03262. No gene is listed for this step.
4. 18-Hydroxycorticosterone <=> Aldosterone. Reaction R03263. No gene is listed for this step.

Inositol phosphate metabolism, Ins(1,3,4)P3 => phytate (module M00132, partly present):
1. 1D-myo-Inositol 1,3,4-trisphosphate <=> 1D-myo-Inositol 1,3,4,6-tetrakisphosphate. ATP + 1D-myo-Inositol 1,3,4-trisphosphate <=> ADP + 1D-myo-Inositol 1,3,4,6-tetrakisphosphate (R03429, EC 2.7.1.159). Catalysed by inositol-1,3,4-trisphosphate 5/6-kinase / inositol-tetrakisphosphate 1-kinase: ITPK1 (123808540).
2. 1D-myo-Inositol 1,3,4,6-tetrakisphosphate <=> 1D-myo-Inositol 1,3,4,5,6-pentakisphosphate. ATP + 1D-myo-Inositol 1,3,4,6-tetrakisphosphate <=> ADP + 1D-myo-Inositol 1,3,4,5,6-pentakisphosphate (R03478, EC 2.7.1.140). Catalysed by inositol-polyphosphate multikinase: IPMK (123820952).
3. 1D-myo-Inositol 1,3,4,5,6-pentakisphosphate <=> Phytic acid. Reaction R05202. No gene is listed for this step.

Phosphatidylethanolamine (PE) biosynthesis, PA => PS => PE (module M00093, partly present):
1. Phosphatidate <=> CDP-diacylglycerol. CTP + Phosphatidate <=> Diphosphate + CDP-diacylglycerol (R01799, EC 2.7.7.41). Catalysed by phosphatidate cytidylyltransferase: CDS1 (123806874), CDS2 (123814742).
2. CDP-diacylglycerol <=> Phosphatidylserine. Reaction R01800. No gene is listed for this step.
3. Phosphatidylserine <=> Phosphatidylethanolamine. Phosphatidylserine <=> Phosphatidylethanolamine + CO2 (R02055, EC 4.1.1.65). Catalysed by phosphatidylserine decarboxylase: PISD (123810783).

Further reactions:
* Obtusifoliol <=> 4alpha-Methyl-5alpha-ergosta-8,14,24(28)-trien-3beta-ol. Obtusifoliol + 3 [Reduced NADPH---hemoprotein reductase] + 3 Oxygen <=> 4alpha-Methyl-5alpha-ergosta-8,14,24(28)-trien-3beta-ol + Formate + 3 [Oxidized NADPH---hemoprotein reductase] + 4 H2O (R05731, EC 1.14.14.154). Catalysed by sterol 14alpha-demethylase: 123811186.
* 4alpha-Methyl-5alpha-ergosta-8,14,24(28)-trien-3beta-ol <=> 4alpha-Methylfecosterol. 4alpha-Methyl-5alpha-ergosta-8,14,24(28)-trien-3beta-ol + NADPH + H+ <=> 4alpha-Methylfecosterol + NADP+ (R07483, EC 1.3.1.70). Catalysed by Delta14-sterol reductase: TM7SF2.
* 4alpha-Methylfecosterol <=> 24-Methylenelophenol (R07484, EC 5.3.3.5). Catalysed by cholestenol Delta-isomerase: EBP.
* Delta7-Avenasterol <=> 5-Dehydroavenasterol. Delta7-Avenasterol + 2 Ferrocytochrome b5 + Oxygen + 2 H+ <=> 5-Dehydroavenasterol + 2 Ferricytochrome b5 + 2 H2O (R07486, EC 1.14.19.20). Catalysed by Delta7-sterol 5-desaturase: SC5D.
* 5-Dehydroavenasterol <=> Isofucosterol (R07487, EC 1.3.1.21). Catalysed by 7-dehydrocholesterol reductase: DHCR7.
* Isofucosterol <=> beta-Sitosterol. Isofucosterol + NADPH + H+ <=> beta-Sitosterol + NADP+ (R07488, EC 1.3.1.-). Catalysed by Delta24-sterol reductase: DHCR24.
* Episterol <=> 5-Dehydroepisterol. Episterol + 2 Ferrocytochrome b5 + Oxygen + 2 H+ <=> 5-Dehydroepisterol + 2 Ferricytochrome b5 + 2 H2O (R07491, EC 1.14.19.20). Catalysed by Delta7-sterol 5-desaturase: SC5D.
* 5-Dehydroepisterol <=> 24-Methylenecholesterol (R07492, EC 1.3.1.21). Catalysed by 7-dehydrocholesterol reductase: DHCR7.
* 24-Methylenecholesterol <=> Campesterol. 24-Methylenecholesterol + NADPH + H+ <=> Campesterol + NADP+ (R07493, EC 1.3.1.-). Catalysed by Delta24-sterol reductase: DHCR24.
* (3S)-Citramalyl-CoA <=> Acetyl-CoA + Pyruvate (R00237, EC 4.1.3.25). Catalysed by (S)-citramalyl-CoA lyase: CLYBL (123807612).
* OPC8-CoA <=> trans-2-Enoyl-OPC8-CoA. OPC8-CoA + FAD <=> trans-2-Enoyl-OPC8-CoA + FADH2 (R07888, EC 1.3.3.6). Catalysed by acyl-CoA oxidase: ACOX3, ACOX1.
* 3-Oxo-OPC8-CoA <=> OPC6-CoA. OPC6-CoA + Acetyl-CoA <=> CoA + 3-Oxo-OPC8-CoA (R07891, EC 2.3.1.16). Catalysed by acetyl-CoA acyltransferase 1: ACAA1.
